One subsystem of Escherichia_coli_str__K-12_substr__MG1655_SEED_model (Waschina/gapseqEval), a genome-scale metabolic model of Escherichia coli: 71 reactions and 52 genes.
The model file names no subsystems; reactions are grouped by the subsystem or pathway that their identifiers have in BiGG, VMH, KEGG or MetaCyc, so a group may be only a fragment of its pathway.

reaction | equation | compartment | EC | gene rule | PMID
ATP:AMP phosphotransferase | ATP + AMP + H+ ⇌ 2 ADP | cytosol_0 | 2.7.4.3 | fig|511145.696.peg.3430 | -
AMP phosphoribohydrolase | H2O + AMP ⇌ ribose-5-phosphate + Adenine | cytosol_0 | 3.2.2.4 | fig|511145.696.peg.1825 | -
Adenine aminohydrolase | H2O + H+ + Adenine → NH3 + HYXN | cytosol_0 | 3.5.4.2 | fig|511145.696.peg.41 | -
IMP diphosphate phospho D ribosyltransferase | PRPP + HYXN → PPi + H+ + IMP | cytosol_0 | 2.4.2.8 | fig|511145.696.peg.3796 | -
IMP:L-aspartate ligase (GDP-forming) | GTP + L-Aspartate + IMP → Phosphate + GDP + 2 H+ + Adenylosuccinate | cytosol_0 | 6.3.4.4 | fig|511145.696.peg.4180 | -
N6 1 2 dicarboxyethylAMP AMP lyase fumarate forming | Adenylosuccinate ⇌ AMP + Fumarate | cytosol_0 | 4.3.2.2 | fig|511145.696.peg.2748 or fig|511145.696.peg.2748 | -
1 5 Phosphoribosyl 5 amino 4 N succinocarboxamide imidazole AMP lyase | SAICAR ⇌ H+ + Fumarate + AICAR | cytosol_0 | 4.3.2.2 | fig|511145.696.peg.2748 or fig|511145.696.peg.2748 | -
10 Formyltetrahydrofolate 5 phosphoribosyl 5 amino 4 imidazolecarboxamide formyltransferase | 10-Formyltetrahydrofolate + AICAR ⇌ Tetrahydrofolate + FAICAR | cytosol_0 | 2.1.2.3 | fig|511145.696.peg.4362 and fig|511145.696.peg.4362 | -
10 Formyltetrahydrofolate 5 phosphoribosylglycinamide formyltransferase | 10-Formyltetrahydrofolate + GAR ⇌ H+ + Tetrahydrofolate + N-Formyl-GAR | cytosol_0 | 2.1.2.2 | fig|511145.696.peg.1268 or fig|511145.696.peg.1268 | -
5 Phosphoribosylformylglycinamide L glutamine amido ligase ADP forming | H2O + ATP + L-Glutamine + N-Formyl-GAR → ADP + Phosphate + L-Glutamate + H+ + 5'-Phosphoribosylformylglycinamidine | cytosol_0 | 6.3.5.3 | fig|511145.696.peg.1206 and unknown gene and fig|511145.696.peg.1206 | -
2 Formamido N1 5 phosphoribosylacetamidine cyclo ligase ADP forming | ATP + 5'-Phosphoribosylformylglycinamidine ⇌ ADP + Phosphate + H+ + AIR | cytosol_0 | 6.3.3.1 | fig|511145.696.peg.1269 or fig|511145.696.peg.1269 | -
IMP 1,2-hydrolase (decyclizing) | H2O + IMP ⇌ FAICAR | cytosol_0 | 2.1.2.3, 3.5.4.10 | fig|511145.696.peg.4362 and fig|511145.696.peg.4362 | -
Inosine 5'-monophosphate phosphohydrolase | H2O + IMP → Phosphate + Inosine | cytosol_0 | 3.1.3.5, 3.1.3.99 | fig|511145.696.peg.3424 | -
inosine phosphate alpha D ribosyltransferase | Phosphate + Inosine ⇌ HYXN + Ribose 1-phosphate | cytosol_0 | 2.4.2.1, 2.4.2.15 | fig|511145.696.peg.3948 or fig|511145.696.peg.1366 | -
hypoxanthine NAD plus oxidoreductase | H2O + NAD + HYXN ⇌ NADH + H+ + XAN | cytosol_0 | 1.17.1.4 | fig|511145.696.peg.3631 or fig|511145.696.peg.886 or fig|511145.696.peg.885 or fig|511145.696.peg.884 | -
xanthine:NAD+ oxidoreductase | H2O + NAD + XAN → NADH + H+ + Urate | cytosol_0 | 1.1.1.204, 1.17.1.4 | fig|511145.696.peg.3631 or (fig|511145.696.peg.886 and fig|511145.696.peg.884 and fig|511145.696.peg.885) | -
XMP:pyrophosphate phosphoribosyltransferase | PRPP + XAN → PPi + H+ + XMP | cytosol_0 | 2.4.2.22, 2.4.2.8 | fig|511145.696.peg.3796 or fig|511145.696.peg.3683 | -
Xanthosine 5'-phosphate phosphohydrolase | H2O + XMP → Phosphate + Xanthosine | cytosol_0 | 3.1.3.5 | fig|511145.696.peg.3424 | -
Xanthosine:orthophosphate ribosyltransferase | Phosphate + Xanthosine ⇌ XAN + Ribose 1-phosphate | cytosol_0 | 2.4.2.-, 2.4.2.1 | fig|511145.696.peg.3948 or fig|511145.696.peg.1366 | -
guanosine phosphate alpha D ribosyltransferase | Phosphate + Guanosine ⇌ Guanine + Ribose 1-phosphate | cytosol_0 | 2.4.2.1, 2.4.2.15 | fig|511145.696.peg.3948 or fig|511145.696.peg.1366 | -
GMP diphosphate 5 phospho alpha D ribosyltransferase | PRPP + Guanine → PPi + H+ + GMP | cytosol_0 | 2.4.2.22, 2.4.2.7, 2.4.2.8 | fig|511145.696.peg.3796 or fig|511145.696.peg.3683 | -
inosine 5 phosphate NADP plus oxidoreductase aminating | NADPH + 2 H+ + GMP → NADP + NH3 + IMP | cytosol_0 | 1.6.6.8, 1.7.1.7 | fig|511145.696.peg.3816 | -
IMP:NAD+ oxidoreductase | H2O + NAD + IMP ⇌ NADH + H+ + XMP | cytosol_0 | 1.1.1.205 | fig|511145.696.peg.1259 | -
ATP:inosine 5'-phosphotransferase | ATP + Inosine ⇌ ADP + H+ + IMP | cytosol_0 | 2.7.1.73 | fig|511145.696.peg.3427 | -
Guanosine 5'-monophosphate phosphohydrolase | H2O + GMP → Phosphate + Guanosine | cytosol_0 | 3.1.3.5 | fig|511145.696.peg.3424 | -
ATP guanosine 5 phosphotransferase | ATP + Guanosine ⇌ ADP + H+ + GMP | cytosol_0 | 2.7.1.73 | fig|511145.696.peg.3427 | -
Guanosine 3',5'-cyclic phosphate 5'-nucleotidohydrolase | H2O + cGMP ⇌ H+ + GMP | cytosol_0 | 3.1.4.17, 3.1.4.35 | fig|511145.696.peg.712 | -
ATP GMP phosphotransferase | ATP + H+ + GMP ⇌ ADP + GDP | cytosol_0 | 2.7.4.8 | fig|511145.696.peg.59 or fig|511145.696.peg.59 | -
Deoxyguanosine:orthophosphate ribosyltransferase | Phosphate + Deoxyguanosine ⇌ Guanine + deoxyribose-1-phosphate | cytosol_0 | 2.4.2.1, 2.4.2.4 | fig|511145.696.peg.3948 or fig|511145.696.peg.1366 | -
Guanine aminohydrolase | H2O + H+ + Guanine → NH3 + XAN | cytosol_0 | 3.5.4.3 | fig|511145.696.peg.869 or fig|511145.696.peg.2203 | -
Deoxyadenosine:orthophosphate ribosyltransferase | Phosphate + Deoxyadenosine ⇌ Adenine + deoxyribose-1-phosphate | cytosol_0 | 2.4.2.1 | fig|511145.696.peg.3948 or fig|511145.696.peg.1366 | -
AMP diphosphate phospho D ribosyltransferase | PRPP + Adenine → PPi + AMP + H+ | cytosol_0 | 2.4.2.7, 2.4.2.8 | fig|511145.696.peg.3435 | -
Adenosine phosphate alpha D ribosyltransferase | Phosphate + Adenosine ⇌ Adenine + Ribose 1-phosphate | cytosol_0 | 2.4.2.1 | fig|511145.696.peg.3948 or fig|511145.696.peg.1366 | -
Deoxyinosine:orthophosphate ribosyltransferase | Phosphate + Deoxyinosine ⇌ HYXN + deoxyribose-1-phosphate | cytosol_0 | 2.4.2.1, 2.4.2.4 | fig|511145.696.peg.3948 or fig|511145.696.peg.1366 | -
2'-Deoxyguanosine 5'-monophosphate phosphohydrolase | H2O + dGMP → Phosphate + Deoxyguanosine | cytosol_0 | 3.1.3.5 | fig|511145.696.peg.3424 | -
2 Deoxyguanosine 5 triphosphate oxydized thioredoxin 2 oxidoreductase | GTP + trdrd → H2O + dGTP + trdox | cytosol_0 | 1.17.4.2 | fig|511145.696.peg.4120 | -
ATP dGDP phosphotransferase | ATP + dGDP ⇌ ADP + dGTP | cytosol_0 | 2.7.4.6 | fig|511145.696.peg.1248 | -
5 phosphoribosylamine diphosphate phospho alpha D ribosyltransferase glutamate amidating | H2O + L-Glutamine + PRPP → PPi + L-Glutamate + H+ + 5-Phosphoribosylamine | cytosol_0 | 2.4.2.14 | fig|511145.696.peg.1463 or fig|511145.696.peg.2602 | -
5-Phospho-D-ribosylamine:glycine ligase (ADP-forming) | ATP + Glycine + 5-Phosphoribosylamine → ADP + Phosphate + H+ + GAR | cytosol_0 | 6.3.4.13 | fig|511145.696.peg.4363 | -
ATP GDP phosphotransferase | ATP + GDP ⇌ ADP + GTP | cytosol_0 | 2.7.4.6 | fig|511145.696.peg.1248 | -
Adenosine 5'-monophosphate phosphohydrolase | H2O + AMP → Phosphate + Adenosine | cytosol_0 | 3.1.3.5 | fig|511145.696.peg.3424 | -
ATP:adenosine 5'-phosphotransferase | ATP + Adenosine ⇌ ADP + AMP + H+ | cytosol_0 | 2.7.1.20, 2.7.1.74 | fig|511145.696.peg.3817 | -
Adenosine aminohydrolase | H2O + H+ + Adenosine → NH3 + Inosine | cytosol_0 | 3.5.4.4 | fig|511145.696.peg.2203 | -
P1 P4 bis5 adenosyl tetraphosphate nucleotidebisphosphohydrolase | H2O + AppppA → 2 ADP | cytosol_0 | 3.6.1.41 | fig|511145.696.peg.3876 | -
ATP:(d)GMP phosphotransferase | ATP + H+ + dGMP ⇌ ADP + dGDP | cytosol_0 | 2.7.4.12, 2.7.4.8 | fig|511145.696.peg.59 or fig|511145.696.peg.59 | -
1 5 Phosphoribosyl 5 amino 4 carboxyimidazole L aspartate ligase ADP forming | ATP + L-Aspartate + 5'-Phosphoribosyl-4-carboxy-5-aminoimidazole → ADP + Phosphate + H+ + SAICAR | cytosol_0 | 6.3.2.6 | fig|511145.696.peg.1293 or fig|511145.696.peg.1269 | -
ATP IDP phosphotransferase | ATP + IDP ⇌ ADP + ITP | cytosol_0 | 2.7.4.6 | fig|511145.696.peg.1248 | -
ADPribose ribophosphohydrolase | H2O + ADPribose → AMP + 2 H+ + ribose-5-phosphate | cytosol_0 | 3.6.1.-, 3.6.1.13, 3.6.1.21 | fig|511145.696.peg.710 | -
2 Deoxyadenosine 5 diphosphate oxidized thioredoxin 2 oxidoreductase | ADP + trdrd → H2O + dADP + trdox | cytosol_0 | 1.17.4.1 | fig|511145.696.peg.1545 or (fig|511145.696.peg.1089 and fig|511145.696.peg.1088 and fig|511145.696.peg.1090) or fig|511145.696.peg.1546 | -
ATP dAMP phosphotransferase | ATP + H+ + dAMP ⇌ ADP + dADP | cytosol_0 | 2.7.4.11, 2.7.4.3 | fig|511145.696.peg.3430 | -
ATP dADP phosphotransferase | ATP + dADP ⇌ ADP + dATP | cytosol_0 | 2.7.4.6 | fig|511145.696.peg.1248 | -
ATP:sulfate adenylyltransferase | ATP + Sulfate ⇌ PPi + APS | cytosol_0 | 2.7.7.4 | fig|511145.696.peg.1009 or fig|511145.696.peg.1010 | -
ATP:adenylylsulfate 3'-phosphotransferase | ATP + APS ⇌ ADP + 3-phosphoadenylylsulfate + H+ | cytosol_0 | 2.7.1.25 | fig|511145.696.peg.1011 | -
ATP GTP 3 diphosphotransferase | ATP + GTP ⇌ AMP + 2 H+ + Guanosine 5'-triphosphate,3'-diphosphate | cytosol_0 | 2.7.6.5 | fig|511145.696.peg.971 or fig|511145.696.peg.57 | -
Guanosine 3'-diphosphate 5'-triphosphate 5'-phosphohydrolase | H2O + Guanosine 5'-triphosphate,3'-diphosphate → Phosphate + H+ + Guanosine 3',5'-bis(diphosphate) | cytosol_0 | 3.6.1.11, 3.6.1.40 | fig|511145.696.peg.4590 | -
guanosine 3 5 bisdiphosphate 3 diphosphohydrolase | H2O + Guanosine 3',5'-bis(diphosphate) → PPi + GDP | cytosol_0 | 3.1.7.2 | fig|511145.696.peg.57 | -
ATP diphosphate lyase cyclizing 3 5 cyclic AMP forming | ATP → PPi + H+ + cAMP | cytosol_0 | 4.6.1.1 | fig|511145.696.peg.4563 or fig|511145.696.peg.4563 | -
Adenosine 3',5'-phosphate 5'-nucleotidohydrolase | H2O + cAMP ⇌ AMP + H+ | cytosol_0 | 3.1.4.17, 3.1.4.53 | fig|511145.696.peg.712 | -
2',3'-Cyclic AMP 3'-nucleotidohydrolase | H2O + 2',3'-Cyclic AMP → H+ + 3'-AMP | cytosol_0 | 3.1.4.16 | fig|511145.696.peg.4144 | -
2',3'-Cyclic GMP 3'-nucleotidohydrolase | H2O + 2',3'-Cyclic GMP → H+ + Gp | cytosol_0 | 3.1.4.16 | fig|511145.696.peg.4144 | -
2'-Deoxyadenosine 5'-monophosphate phosphohydrolase | H2O + dAMP → Phosphate + Deoxyadenosine | cytosol_0 | 3.1.3.5 | fig|511145.696.peg.3424 | -
Deoxyadenosine aminohydrolase | H2O + H+ + Deoxyadenosine → NH3 + Deoxyinosine | cytosol_0 | 3.5.4.4 | fig|511145.696.peg.2203 | -
2 Deoxyguanosine 5 diphosphate oxidized thioredoxin 2 oxidoreductase | GDP + trdrd → H2O + dGDP + trdox | cytosol_0 | 1.17.4.1 | fig|511145.696.peg.1545 or (fig|511145.696.peg.1090 and fig|511145.696.peg.1088 and fig|511145.696.peg.1089) or fig|511145.696.peg.1546 | -
ATP:carbamate phosphotransferase | ATP + CO2 + NH3 ⇌ ADP + 2 H+ + Carbamoylphosphate | cytosol_0 | 2.7.2.2 | fig|511145.696.peg.3384 | -
5-Hydroxyisourate amidohydrolase | H2O + 5-Hydroxyisourate → H+ + 5-Hydroxy-2-oxo-4-ureido-2,5-dihydro-1H-imidazole-5-carboxylate | cytosol_0 | 3.5.2.17 | fig|511145.696.peg.2819 | -
rxn04457 | 5-Hydroxy-2-oxo-4-ureido-2,5-dihydro-1H-imidazole-5-carboxylate → CO2 + (R)-Allantoin | cytosol_0 | - | unknown gene | -
allantoate amidinohydrolase (decarboxylating) | H2O + 2 H+ + Allantoate → CO2 + NH3 + Ureidoglycine | cytosol_0 | 3.5.3.9 | fig|511145.696.peg.3389 | -
Ureidoglycine aminohydrolase | H2O + Ureidoglycine ⇌ NH3 + Ureidoglycolate | cytosol_0 | 3.5.3.-, 3.5.3.26 | fig|511145.696.peg.3389 | -
(S)-Ureidoglycolate:NADP+ oxidoreductase | NADP + Ureidoglycolate ⇌ NADPH + H+ + Oxalurate | cytosol_0 | 1.1.1.154 | fig|511145.696.peg.3388 or fig|511145.696.peg.3388 | -
(S)-Ureidoglycolate:NAD+ oxidoreductase | NAD + Ureidoglycolate ⇌ NADH + H+ + Oxalurate | cytosol_0 | 1.1.1.154, 1.1.1.350 | fig|511145.696.peg.3388 or fig|511145.696.peg.3388 | -
2 Deoxyadenosine 5 triphosphate oxydized thioredoxin 2 oxidoreductase | ATP + trdrd → H2O + dATP + trdox | cytosol_0 | 1.17.4.2 | fig|511145.696.peg.4120 | -

Genes: fig|511145.696.peg.3796, fig|511145.696.peg.3948, fig|511145.696.peg.1366, fig|511145.696.peg.2748, fig|511145.696.peg.3631, fig|511145.696.peg.886, fig|511145.696.peg.885, fig|511145.696.peg.884, fig|511145.696.peg.712, fig|511145.696.peg.1011, fig|511145.696.peg.57, fig|511145.696.peg.3816, fig|511145.696.peg.3430, fig|511145.696.peg.41, fig|511145.696.peg.3424, fig|511145.696.peg.1825, fig|511145.696.peg.4120, fig|511145.696.peg.3388, fig|511145.696.peg.4590, fig|511145.696.peg.3435, fig|511145.696.peg.1463, fig|511145.696.peg.2602, fig|511145.696.peg.1248, fig|511145.696.peg.4180, fig|511145.696.peg.3876, fig|511145.696.peg.59, fig|511145.696.peg.3683, fig|511145.696.peg.1293, fig|511145.696.peg.1269, fig|511145.696.peg.4362, fig|511145.696.peg.710, fig|511145.696.peg.3389, fig|511145.696.peg.4363, fig|511145.696.peg.1545, fig|511145.696.peg.1089, fig|511145.696.peg.1088, fig|511145.696.peg.1090, fig|511145.696.peg.1546, fig|511145.696.peg.1009, fig|511145.696.peg.1010, fig|511145.696.peg.3427, fig|511145.696.peg.971, fig|511145.696.peg.4563, fig|511145.696.peg.4144, fig|511145.696.peg.1259, fig|511145.696.peg.1206, fig|511145.696.peg.3817, fig|511145.696.peg.3384, fig|511145.696.peg.2819, fig|511145.696.peg.869, fig|511145.696.peg.2203, fig|511145.696.peg.1268

Subsystem: Purine metabolism